1491.662 (emmamglass/PATHGENN): Cysteine and methionine metabolism
Organism: Clostridium botulinum
29 reactions and 45 genes.
The model file names no subsystems; reactions are grouped by the subsystem or pathway that their identifiers have in BiGG, VMH, KEGG or MetaCyc, so a group may be only a fragment of its pathway.
The model names genes by KEGG entries, such as cbo:CBO1214. These are probably homologs, not this organism's own genes.

reaction | equation | compartment | EC | gene rule | PMID
rxn00426_c: L-Serine hydro-lyase (deaminating) | L-Serine ⇌ Dehydroalanine + H2O | cytosol | 4.3.1.17 | cbo:CBO1214 or cbo:CBO1215 | -
rxn27109_c: Serine Acetyltransferase | Acetyl-CoA + L-Serine ⇌ CoA + O-Acetyl-L-serine | cytosol | 2.3.1.30 | bsym:CIT39_05030 or carg:RSJ17_07465 or cby:CLM_0256 | -
rxn32343_c: Cysteine Synthase | H2S + O-Acetyl-L-serine → Acetate + L-Cysteine | cytosol | 2.5.1.47, 2.5.1.65 | cbo:CBO1179 or cbi:CLJ_B0253 or pfla:Pflav_073950 or cbi:CLJ_B0790 | -
rxn33352_c: L-Cysteine Hydrogen-Sulfide-Lyase (Deaminating; Pyruvate-Forming) | H2O + L-Cysteine → NH3 + Pyruvate + H+ + H2S | cytosol | 4.1.99.1, 4.4.1.1, 4.4.1.28 | mig:Metig_0767 or cbo:CBO0726 or mfs:MFS40622_1642 or cby:CLM_1576 | -
rxn02229_c: 3-Mercaptopyruvate:cyanide sulfurtransferase | Mercaptopyruvate + Sulfite ⇌ Pyruvate + H2S2O3 | cytosol | 2.8.1.2 | cby:CLM_2978 or ipo:Ilyop_2771 or cbf:CLI_0878 or hhl:Halha_2189 | -
rxn01735_c: L-Cystine L-Cysteine-Lyase (Deaminating) | L-Cystine + H2O ⇌ Thiocysteine + NH3 + Pyruvate | cytosol | 4.4.1.1, 4.4.1.8 | cbo:CBO0726 or cby:CLM_1576 | -
rxn35281_c: O-Acetyl-L-Homoserine:Hydrogen Sulfide S-(3-Amino-3-Carboxypropyl)Transferase | H2S + O-Acetyl-L-homoserine → Acetate + Homocysteine | cytosol | 2.5.1.49, 4.2.99.10 | cbj:H04402_01884 | -
rxn35345_c: 5-Methyltetrahydrofolate:L-homocysteine S-methyltransferase | Homocysteine + 5-Methyltetrahydrofolate ⇌ L-Methionine + Tetrahydrofolate | cytosol | 2.1.1.13 | eel:EUBELI_01383 or cbf:CLI_1701 | -
rxn06077_c: L-methionine:oxidized-thioredoxin S-oxidoreductase | H2O + L-Methionine + trdox ⇌ L-Methionine S-oxide + trdrd | cytosol | 1.8.4.13, 1.8.4.14 | cbo:CBO2908 | -
rxn30731_c: L-Methionine methanethiol-lyase (deaminating) | H2O + L-Methionine → 2-Oxobutyrate + MTTL + NH3 | cytosol | 4.4.1.11 | csq:CSCA_2942 or cbi:CLJ_B0032 or cby:CLM_0033 | -
rxn32249_c: 2-keto-4-methylthiobutyrate transamination | 4-methylthio 2-oxobutyrate + L-Glutamate ⇌ 2-Oxoglutarate + L-Methionine | cytosol | 2.6.1.5, 2.6.1.57 | mdv:C5Q96_00430 | -
rxn33740_c: L-Cysteate:2-oxoglutarate aminotransferase | 2-Oxoglutarate + L-Cysteate ⇌ 3-Sulfopyruvate + L-Glutamate | cytosol | 2.6.1.1 | cby:CLM_2691 or pho:PH0771 or pbs:Plabr_3956 or cbo:CBO1804 or cbo:CBO1014 | -
rxn33295_c: 3-Sulfino-L-Alanine:2-Oxoglutarate Aminotransferase | 2-Oxoglutarate + 3-Sulfinoalanine ⇌ 3-Sulfinopyruvate + L-Glutamate | cytosol | 2.6.1.1 | cby:CLM_2691 or pho:PH0771 or pbs:Plabr_3956 or cbo:CBO1804 or cbo:CBO1014 | -
rxn34671_c: CGT | L-Glutamate + Mercaptopyruvate ⇌ 2-Oxoglutarate + L-Cysteine | cytosol | 2.6.1.1, 2.6.1.3 | cby:CLM_2691 or pho:PH0771 or pbs:Plabr_3956 or cbo:CBO1804 or cbo:CBO1014 | -
rxn28979_c: Methionine Adenosyltransferase | H2O + ATP + L-Methionine → Phosphate + PPi + S-Adenosyl-L-methionine + H+ | cytosol | 2.5.1.6 | cby:CLM_0216 | -
rxn35283_c: DNA (cytosine-5-)-methyltransferase | DNA cytosine + S-Adenosyl-L-methionine ⇌ DNA 5-methylcytosine + S-Adenosyl-homocysteine + H+ | cytosol | 2.1.1.37 | cbo:CBO2328 or plh:VT85_23895 or bhy:BHWA1_00699 | -
rxn00143_c: S-Adenosyl-L-homocysteine homocysteinylribohydrolase | H2O + S-Adenosyl-homocysteine ⇌ S-Ribosylhomocysteine + Adenine | cytosol | 3.2.2.9 | cby:CLM_1708 | -
rxn30734_c: 5'-methylthioadenosine nucleosidase | 5-Methylthioadenosine + H2O ⇌ Adenine + 5-Methylthio-D-ribose | cytosol | 3.2.2.16, 3.2.2.9 | cby:CLM_1708 | -
rxn02894_c: ATP:S5-methyl-5-thio-D-ribose 1-phosphotransferase | 5-Methylthio-D-ribose + ATP → methylthioribose-1-phosphate + ADP + H+ | cytosol | 2.7.1.100 | cbf:CLI_1352 | -
rxn03057_c: 5-Methylthio-5-deoxy-D-ribose-1-phosphate ketol-isomerase | methylthioribose-1-phosphate ⇌ methylthioribulose-1-phosphate | cytosol | 5.3.1.23 | cbj:H04402_01342 | -
rxn14169_c: S-(5-deoxy-D-ribos-5-yl)-L-homocysteine homocysteine-lyase[(4S)-4,5-dihydroxypentan-2,3-dione-forming] | S-Ribosylhomocysteine → N-(3-Oxododecanoyl)homoserine lactone + Homocysteine | cytosol | 4.4.1.21 | cby:CLM_0867 | -
rxn32132_c: Adenosylmethionine Decarboxylase | S-Adenosyl-L-methionine + H+ → S-Adenosylmethioninamine + CO2 | cytosol | 4.1.1.50 | cbo:CBO3363 | -
rxn28988_c: Putrescine Aminopropyltransferase | Putrescine + S-Adenosylmethioninamine ⇌ H+ + 5-Methylthioadenosine + Spermidine | cytosol | 2.5.1.16 | cld:CLSPO_c31840 | -
rxn34576_c: S-Adenosylmethioninamine:Spermidine 3-Aminopropyltransferase | Spermine + H+ + 5-Methylthioadenosine ⇌ Spermidine + S-Adenosylmethioninamine | cytosol | 2.5.1.16, 2.5.1.22 | cld:CLSPO_c31840 | -
rxn33981_c: Homoserine O-Succinyltransferase | Succinyl-CoA + L-Homoserine → O-Succinyl-L-homoserine + CoA | cytosol | 2.3.1.46 | cbf:CLI_1938 or mmil:sm9_0876 | -
rxn01303_c: Acetyl-CoA:L-homoserine O-acetyltransferase | Acetyl-CoA + L-Homoserine → O-Acetyl-L-homoserine + CoA | cytosol | 2.3.1.31 | cbf:CLI_1938 or mmil:sm9_0876 | -
rxn30634_c: Beta-cystathionase | (2R)-2-azaniumyl-4-{[(2R)-2-azaniumyl-2-carboxylatoethyl]sulfanyl}butanoate + H2O → NH3 + Pyruvate + Homocysteine | cytosol | 4.4.1.8 | cbo:CBO0726 or cby:CLM_1576 | -
rxn02228_c: 3-Mercaptolactate:NAD+ oxidoreductase | 3-Mercaptolactate + NAD ⇌ NADH + H+ + Mercaptopyruvate | cytosol | 1.1.1.27 | acg:AWM71_04715 or cby:CLM_1754 | -
rxn00624_c: 3-Sulfino-L-alanine 4-carboxy-lyase | 3-Sulfinoalanine + H+ ⇌ Sulfur dioxide + L-Alanine | cytosol | 4.1.1.12 | cbf:CLI_1247 | -